One subsystem of output_orthofinder_from_LF82 (PaulineGHG/aucomana), a genome-scale metabolic model of an organism or community that the file does not name: 5 reactions and 6 genes.

reaction | equation | compartment | EC | gene rule | PMID
UTP--glucose-1-phosphate uridylyltransferase | α-D-glucopyranose 1-phosphate + H+ + UTP <-> UDP-α-D-glucose + diphosphate | cytosol | - | (UTI89_C2314) or (UTI89_C1432) | -
glucokinase | D-glucopyranose + ATP -> D-glucopyranose 6-phosphate + ADP + H+ | cytosol | - | UTI89_C2720 | -
glucose-6-phosphate isomerase | D-glucopyranose 6-phosphate <-> β-D-fructofuranose 6-phosphate | cytosol | - | UTI89_C4593 | -
Phosphoglucomutase | α-D-glucopyranose 1-phosphate <-> D-glucopyranose 6-phosphate | cytosol | - | UTI89_C0693 | -
4-alpha-glucanotransferase | a plant soluble heteroglycan + D-glucopyranose <-> a plant soluble heteroglycan + maltose | cytosol | - | UTI89_C3917 | -

Genes: UTI89_C2314, UTI89_C1432, UTI89_C2720, UTI89_C4593, UTI89_C0693, UTI89_C3917

Subsystem: sucrose biosynthesis II